Respiration in Mobiluncus mulieris ATCC 35243
Subsystem of AGORA2 Mobiluncus mulieris ATCC 35243, a genome-scale metabolic model of Mobiluncus mulieris ATCC 35243, version 2.01. It holds 8 reactions and 27 genes.
Reactions are grouped by the subsystem they have in other AGORA2 strains.

1. ATP synthase (four protons for one ATP), EC 3.6.3.14
   ADP [cytoplasm] + 4 proton [extracellular] + hydrogenphosphate [cytoplasm] => ATP [cytoplasm] + Water [cytoplasm] + 3 proton [cytoplasm]
   Genes: HMPREF0577_RS00510 and HMPREF0577_RS00525 and unknown gene and HMPREF0577_RS00515 and unknown gene and HMPREF0577_RS00505 and unknown genes and HMPREF0577_RS00520

2. cytochrome oxidase bd (ubiquinol-8: 2 protons), EC 1.10.3.14
   2 proton [cytoplasm] + 0.5 O2 [cytoplasm] + Ubiquinol-8 [cytoplasm] => Water [cytoplasm] + 2 proton [extracellular] + Ubiquinone-8 [cytoplasm]
   Genes: (HMPREF0577_RS03380 and HMPREF0577_RS03385) or (unknown gene and HMPREF0577_RS06770 and unknown genes and HMPREF0577_RS03375 and HMPREF0577_RS03370 and unknown gene)

3. frdo, EC 1.18.1.2
   Reduced ferredoxin + Nicotinamide adenine dinucleotide phosphate => Oxidized ferredoxin + proton + Nicotinamide adenine dinucleotide phosphate - reduced  (cytoplasm)

4. hydrogenase (ubiquinone-8: 2 protons), EC 1.12.99.6
   Hydrogen [cytoplasm] + 2 proton [cytoplasm] + Ubiquinone-8 [cytoplasm] => 2 proton [extracellular] + Ubiquinol-8 [cytoplasm]
   Genes: (HMPREF0577_RS08385 and HMPREF0577_RS08380) or unknown genes and HMPREF0577_RS03385 and HMPREF0577_RS08375 and unknown genes

5. Hydrogenase (Demethylmenaquinone-8: 2 protons), EC 1.12.99.6
   2-Demethylmenaquinone 8 + Hydrogen => 2-Demethylmenaquinol 8  (cytoplasm)
   Genes: HMPREF0577_RS08385 and HMPREF0577_RS08380

6. NADH dehydrogenase (ubiquinone-8 & 3.5 protons), EC 1.6.5.3
   4.5 proton [cytoplasm] + Nicotinamide adenine dinucleotide - reduced [cytoplasm] + Ubiquinone-8 [cytoplasm] => 3.5 proton [extracellular] + Nicotinamide adenine dinucleotide [cytoplasm] + Ubiquinol-8 [cytoplasm]
   Genes: HMPREF0577_RS00255 and HMPREF0577_RS00230 and HMPREF0577_RS00235 and HMPREF0577_RS00210 and HMPREF0577_RS00200 and HMPREF0577_RS00240 and HMPREF0577_RS00245 and HMPREF0577_RS00250 and HMPREF0577_RS00215 and HMPREF0577_RS00205 and HMPREF0577_RS00220 and HMPREF0577_RS00195 and HMPREF0577_RS00225 and HMPREF0577_RS00190

7. cytochrome oxidase bd (menaquinol-8: 2 protons), EC 1.10.3.12
   2 proton [cytoplasm] + Menaquinol 8 [cytoplasm] + 0.5 O2 [cytoplasm] => Water [cytoplasm] + 2 proton [extracellular] + Menaquinone 8 [cytoplasm]
   Genes: HMPREF0577_RS03385 or HMPREF0577_RS03380 or HMPREF0577_RS06770

8. Hydrogenase (menaquinone8: 2 protons), EC 1.12.99.6
   Hydrogen [cytoplasm] + 2 proton [cytoplasm] + Menaquinone 8 [cytoplasm] => 2 proton [extracellular] + Menaquinol 8 [cytoplasm]
   Genes: HMPREF0577_RS08380 and HMPREF0577_RS08385